A KEGG organism pathway
Organism: Microvirga ossetica (Prokaryotes > Bacteria > Alphaproteobacteria > Microvirga)
Derived from the reference map by orthology, which does not show that the pathway is active here.

Reaction sequence 1:
(1) Acetyl-[acyl-carrier protein] + Malonyl-[acyl-carrier protein] => Acetoacetyl-[acp]. Acetyl-[acyl-carrier protein] + Malonyl-[acyl-carrier protein] <=> Acetoacetyl-[acp] + CO2 + Acyl-carrier protein (R04355, EC 2.3.1.179, 2.3.1.41). Catalysed by 3-oxoacyl-[acyl-carrier-protein] synthase I: BB934_12475; 3-oxoacyl-[acyl-carrier-protein] synthase II: BB934_13325, BB934_13330, BB934_22685.
(2) Acetoacetyl-[acp] => (3R)-3-Hydroxybutanoyl-[acyl-carrier protein]. (3R)-3-Hydroxybutanoyl-[acyl-carrier protein] + NADP+ <=> Acetoacetyl-[acp] + NADPH + H+ (R04533, EC 1.1.1.100). Catalysed by 3-oxoacyl-[acyl-carrier protein] reductase: BB934_13335, BB934_15165, BB934_16705, fabG (BB934_22525), BB934_22675, BB934_34420, BB934_36150, BB934_40050, BB934_40350, BB934_43695.
(3) (3R)-3-Hydroxybutanoyl-[acyl-carrier protein] => But-2-enoyl-[acyl-carrier protein]. (3R)-3-Hydroxybutanoyl-[acyl-carrier protein] <=> But-2-enoyl-[acyl-carrier protein] + H2O (R04428, EC 4.2.1.59). Catalysed by 3-hydroxyacyl-[acyl-carrier protein] dehydratase / trans-2-decenoyl-[acyl-carrier protein] isomerase: BB934_12470; 3-hydroxyacyl-[acyl-carrier-protein] dehydratase: BB934_13320, BB934_27200.
(4) But-2-enoyl-[acyl-carrier protein] => Butyryl-[acp]. Butyryl-[acp] + NAD+ <=> But-2-enoyl-[acyl-carrier protein] + NADH + H+ (R04429, EC 1.3.1.9). Catalysed by enoyl-[acyl-carrier protein] reductase I: BB934_05545, BB934_12480, BB934_24245. Alternatively: Butyryl-[acp] + NADP+ <=> But-2-enoyl-[acyl-carrier protein] + NADPH + H+ (R04430, EC 1.3.1.10). Catalysed by enoyl-[acyl-carrier protein] reductase I: BB934_05545, BB934_12480, BB934_24245.
(5) Butyryl-[acp] + Malonyl-[acyl-carrier protein] => 3-Oxohexanoyl-[acp]. Butyryl-[acp] + Malonyl-[acyl-carrier protein] <=> 3-Oxohexanoyl-[acp] + CO2 + Acyl-carrier protein (R04952, EC 2.3.1.179, 2.3.1.41). Catalysed by 3-oxoacyl-[acyl-carrier-protein] synthase I: BB934_12475; 3-oxoacyl-[acyl-carrier-protein] synthase II: BB934_13325, BB934_13330, BB934_22685.
(6) 3-Oxohexanoyl-[acp] => (3R)-3-Hydroxyhexanoyl-[acyl-carrier protein]. (3R)-3-Hydroxyhexanoyl-[acyl-carrier protein] + NADP+ <=> 3-Oxohexanoyl-[acp] + NADPH + H+ (R04953, EC 1.1.1.100). Catalysed by 3-oxoacyl-[acyl-carrier protein] reductase: BB934_13335, BB934_15165, BB934_16705, fabG, BB934_22675, BB934_34420, BB934_36150, BB934_40050, BB934_40350, BB934_43695.
(7) (3R)-3-Hydroxyhexanoyl-[acyl-carrier protein] => trans-Hex-2-enoyl-[acp]. (3R)-3-Hydroxyhexanoyl-[acyl-carrier protein] <=> trans-Hex-2-enoyl-[acp] + H2O (R04954, EC 4.2.1.59). Catalysed by 3-hydroxyacyl-[acyl-carrier protein] dehydratase / trans-2-decenoyl-[acyl-carrier protein] isomerase: BB934_12470; 3-hydroxyacyl-[acyl-carrier-protein] dehydratase: BB934_13320, BB934_27200.
(8) trans-Hex-2-enoyl-[acp] => Hexanoyl-[acp]. Hexanoyl-[acp] + NAD+ <=> trans-Hex-2-enoyl-[acp] + NADH + H+ (R04955, EC 1.3.1.9). Catalysed by enoyl-[acyl-carrier protein] reductase I: BB934_05545, BB934_12480, BB934_24245. Alternatively: Hexanoyl-[acp] + NADP+ <=> trans-Hex-2-enoyl-[acp] + NADPH + H+ (R04956, EC 1.3.1.10). Catalysed by enoyl-[acyl-carrier protein] reductase I: BB934_05545, BB934_12480, BB934_24245.
(9) Hexanoyl-[acp] + Malonyl-[acyl-carrier protein] => 3-Oxooctanoyl-[acp]. Hexanoyl-[acp] + Malonyl-[acyl-carrier protein] <=> 3-Oxooctanoyl-[acp] + CO2 + Acyl-carrier protein (R04957, EC 2.3.1.179, 2.3.1.41). Catalysed by 3-oxoacyl-[acyl-carrier-protein] synthase I: BB934_12475; 3-oxoacyl-[acyl-carrier-protein] synthase II: BB934_13325, BB934_13330, BB934_22685.
(10) 3-Oxooctanoyl-[acp] => (3R)-3-Hydroxyoctanoyl-[acyl-carrier protein]. (3R)-3-Hydroxyoctanoyl-[acyl-carrier protein] + NADP+ <=> 3-Oxooctanoyl-[acp] + NADPH + H+ (R04536, EC 1.1.1.100). Catalysed by 3-oxoacyl-[acyl-carrier protein] reductase: BB934_13335, BB934_15165, BB934_16705, fabG, BB934_22675, BB934_34420, BB934_36150, BB934_40050, BB934_40350, BB934_43695.
(11) (3R)-3-Hydroxyoctanoyl-[acyl-carrier protein] => trans-Oct-2-enoyl-[acp]. (3R)-3-Hydroxyoctanoyl-[acyl-carrier protein] <=> trans-Oct-2-enoyl-[acp] + H2O (R04537, EC 4.2.1.59). Catalysed by 3-hydroxyacyl-[acyl-carrier protein] dehydratase / trans-2-decenoyl-[acyl-carrier protein] isomerase: BB934_12470; 3-hydroxyacyl-[acyl-carrier-protein] dehydratase: BB934_13320, BB934_27200.
(12) trans-Oct-2-enoyl-[acp] => Octanoyl-[acp]. Octanoyl-[acp] + NAD+ <=> trans-Oct-2-enoyl-[acp] + NADH + H+ (R04958, EC 1.3.1.9). Catalysed by enoyl-[acyl-carrier protein] reductase I: BB934_05545, BB934_12480, BB934_24245. Alternatively: Octanoyl-[acp] + NADP+ <=> trans-Oct-2-enoyl-[acp] + NADPH + H+ (R04959, EC 1.3.1.10). Catalysed by enoyl-[acyl-carrier protein] reductase I: BB934_05545, BB934_12480, BB934_24245.
(13) Octanoyl-[acp] + Malonyl-[acyl-carrier protein] => 3-Oxodecanoyl-[acp]. Octanoyl-[acp] + Malonyl-[acyl-carrier protein] <=> 3-Oxodecanoyl-[acp] + CO2 + Acyl-carrier protein (R04960, EC 2.3.1.179, 2.3.1.41). Catalysed by 3-oxoacyl-[acyl-carrier-protein] synthase I: BB934_12475; 3-oxoacyl-[acyl-carrier-protein] synthase II: BB934_13325, BB934_13330, BB934_22685.
(14) 3-Oxodecanoyl-[acp] => (3R)-3-Hydroxydecanoyl-[acyl-carrier protein]. (3R)-3-Hydroxydecanoyl-[acyl-carrier protein] + NADP+ <=> 3-Oxodecanoyl-[acp] + NADPH (R04534, EC 1.1.1.100). Catalysed by 3-oxoacyl-[acyl-carrier protein] reductase: BB934_13335, BB934_15165, BB934_16705, fabG, BB934_22675, BB934_34420, BB934_36150, BB934_40050, BB934_40350, BB934_43695.
(15) (3R)-3-Hydroxydecanoyl-[acyl-carrier protein] => trans-Dec-2-enoyl-[acp]. (3R)-3-Hydroxydecanoyl-[acyl-carrier protein] <=> trans-Dec-2-enoyl-[acp] + H2O (R04535, EC 4.2.1.59). Catalysed by 3-hydroxyacyl-[acyl-carrier protein] dehydratase / trans-2-decenoyl-[acyl-carrier protein] isomerase: BB934_12470; 3-hydroxyacyl-[acyl-carrier-protein] dehydratase: BB934_13320, BB934_27200.
(16) trans-Dec-2-enoyl-[acp] => Decanoyl-[acp]. Decanoyl-[acp] + NAD+ <=> trans-Dec-2-enoyl-[acp] + NADH + H+ (R04961, EC 1.3.1.9). Catalysed by enoyl-[acyl-carrier protein] reductase I: BB934_05545, BB934_12480, BB934_24245. Alternatively: Decanoyl-[acp] + NADP+ <=> trans-Dec-2-enoyl-[acp] + NADPH + H+ (R04962, EC 1.3.1.10). Catalysed by enoyl-[acyl-carrier protein] reductase I: BB934_05545, BB934_12480, BB934_24245.
(17) Decanoyl-[acp] + Malonyl-[acyl-carrier protein] => 3-Oxododecanoyl-[acp]. Decanoyl-[acp] + Malonyl-[acyl-carrier protein] <=> 3-Oxododecanoyl-[acp] + CO2 + Acyl-carrier protein (R04963, EC 2.3.1.179, 2.3.1.41). Catalysed by 3-oxoacyl-[acyl-carrier-protein] synthase I: BB934_12475; 3-oxoacyl-[acyl-carrier-protein] synthase II: BB934_13325, BB934_13330, BB934_22685.
(18) 3-Oxododecanoyl-[acp] => (3R)-3-Hydroxydodecanoyl-[acyl-carrier protein]. (3R)-3-Hydroxydodecanoyl-[acyl-carrier protein] + NADP+ <=> 3-Oxododecanoyl-[acp] + NADPH + H+ (R04964, EC 1.1.1.100). Catalysed by 3-oxoacyl-[acyl-carrier protein] reductase: BB934_13335, BB934_15165, BB934_16705, fabG, BB934_22675, BB934_34420, BB934_36150, BB934_40050, BB934_40350, BB934_43695.
(19) (3R)-3-Hydroxydodecanoyl-[acyl-carrier protein] => trans-Dodec-2-enoyl-[acp]. (3R)-3-Hydroxydodecanoyl-[acyl-carrier protein] <=> trans-Dodec-2-enoyl-[acp] + H2O (R04965, EC 4.2.1.59). Catalysed by 3-hydroxyacyl-[acyl-carrier protein] dehydratase / trans-2-decenoyl-[acyl-carrier protein] isomerase: BB934_12470; 3-hydroxyacyl-[acyl-carrier-protein] dehydratase: BB934_13320, BB934_27200.
(20) trans-Dodec-2-enoyl-[acp] => Dodecanoyl-[acyl-carrier protein]. Dodecanoyl-[acyl-carrier protein] + NAD+ <=> trans-Dodec-2-enoyl-[acp] + NADH + H+ (R04724, EC 1.3.1.9). Catalysed by enoyl-[acyl-carrier protein] reductase I: BB934_05545, BB934_12480, BB934_24245. Alternatively: Dodecanoyl-[acyl-carrier protein] + NADP+ <=> trans-Dodec-2-enoyl-[acp] + NADPH + H+ (R04725, EC 1.3.1.10). Catalysed by enoyl-[acyl-carrier protein] reductase I: BB934_05545, BB934_12480, BB934_24245.
(21) Dodecanoyl-[acyl-carrier protein] + Malonyl-[acyl-carrier protein] => 3-Oxotetradecanoyl-[acp]. Dodecanoyl-[acyl-carrier protein] + Malonyl-[acyl-carrier protein] <=> 3-Oxotetradecanoyl-[acp] + CO2 + Acyl-carrier protein (R04726, EC 2.3.1.179, 2.3.1.41). Catalysed by 3-oxoacyl-[acyl-carrier-protein] synthase I: BB934_12475; 3-oxoacyl-[acyl-carrier-protein] synthase II: BB934_13325, BB934_13330, BB934_22685.
(22) 3-Oxotetradecanoyl-[acp] => (3R)-3-Hydroxytetradecanoyl-[acyl-carrier protein]. (3R)-3-Hydroxytetradecanoyl-[acyl-carrier protein] + NADP+ <=> 3-Oxotetradecanoyl-[acp] + NADPH + H+ (R04566, EC 1.1.1.100). Catalysed by 3-oxoacyl-[acyl-carrier protein] reductase: BB934_13335, BB934_15165, BB934_16705, fabG, BB934_22675, BB934_34420, BB934_36150, BB934_40050, BB934_40350, BB934_43695.
(23) (3R)-3-Hydroxytetradecanoyl-[acyl-carrier protein] => trans-Tetradec-2-enoyl-[acp]. (3R)-3-Hydroxytetradecanoyl-[acyl-carrier protein] <=> trans-Tetradec-2-enoyl-[acp] + H2O (R04568, EC 4.2.1.59). Catalysed by 3-hydroxyacyl-[acyl-carrier protein] dehydratase / trans-2-decenoyl-[acyl-carrier protein] isomerase: BB934_12470; 3-hydroxyacyl-[acyl-carrier-protein] dehydratase: BB934_13320, BB934_27200.
(24) trans-Tetradec-2-enoyl-[acp] => Tetradecanoyl-[acp]. Tetradecanoyl-[acp] + NAD+ <=> trans-Tetradec-2-enoyl-[acp] + NADH + H+ (R04966, EC 1.3.1.9). Catalysed by enoyl-[acyl-carrier protein] reductase I: BB934_05545, BB934_12480, BB934_24245. Alternatively: Tetradecanoyl-[acp] + NADP+ <=> trans-Tetradec-2-enoyl-[acp] + NADPH + H+ (R04967, EC 1.3.1.10). Catalysed by enoyl-[acyl-carrier protein] reductase I: BB934_05545, BB934_12480, BB934_24245.
(25) Tetradecanoyl-[acp] + Malonyl-[acyl-carrier protein] => 3-Oxohexadecanoyl-[acp]. Tetradecanoyl-[acp] + Malonyl-[acyl-carrier protein] <=> 3-Oxohexadecanoyl-[acp] + CO2 + Acyl-carrier protein (R04968, EC 2.3.1.179, 2.3.1.41). Catalysed by 3-oxoacyl-[acyl-carrier-protein] synthase I: BB934_12475; 3-oxoacyl-[acyl-carrier-protein] synthase II: BB934_13325, BB934_13330, BB934_22685.
(26) 3-Oxohexadecanoyl-[acp] => (3R)-3-Hydroxypalmitoyl-[acyl-carrier protein]. (3R)-3-Hydroxypalmitoyl-[acyl-carrier protein] + NADP+ <=> 3-Oxohexadecanoyl-[acp] + NADPH + H+ (R04543, EC 1.1.1.100). Catalysed by 3-oxoacyl-[acyl-carrier protein] reductase: BB934_13335, BB934_15165, BB934_16705, fabG, BB934_22675, BB934_34420, BB934_36150, BB934_40050, BB934_40350, BB934_43695.
(27) (3R)-3-Hydroxypalmitoyl-[acyl-carrier protein] => trans-Hexadec-2-enoyl-[acp]. (3R)-3-Hydroxypalmitoyl-[acyl-carrier protein] <=> trans-Hexadec-2-enoyl-[acp] + H2O (R04544, EC 4.2.1.59). Catalysed by 3-hydroxyacyl-[acyl-carrier protein] dehydratase / trans-2-decenoyl-[acyl-carrier protein] isomerase: BB934_12470; 3-hydroxyacyl-[acyl-carrier-protein] dehydratase: BB934_13320, BB934_27200.
(28) trans-Hexadec-2-enoyl-[acp] => Hexadecanoyl-[acp]. Hexadecanoyl-[acp] + NAD+ <=> trans-Hexadec-2-enoyl-[acp] + NADH + H+ (R04969, EC 1.3.1.9). Catalysed by enoyl-[acyl-carrier protein] reductase I: BB934_05545, BB934_12480, BB934_24245. Alternatively: Hexadecanoyl-[acp] + NADP+ <=> trans-Hexadec-2-enoyl-[acp] + NADPH + H+ (R04970, EC 1.3.1.10). Catalysed by enoyl-[acyl-carrier protein] reductase I: BB934_05545, BB934_12480, BB934_24245.

Reaction sequence 2:
(1) Palmitoyl-CoA => trans-Hexadec-2-enoyl-CoA. Palmitoyl-CoA + FAD <=> trans-Hexadec-2-enoyl-CoA + FADH2 (R01279, EC 1.3.8.7). Catalysed by acyl-CoA dehydrogenase: BB934_00625, BB934_20045, BB934_22850, BB934_23680.
(2) trans-Hexadec-2-enoyl-CoA <=> (S)-3-Hydroxyhexadecanoyl-CoA. (S)-3-Hydroxyhexadecanoyl-CoA <=> trans-Hexadec-2-enoyl-CoA + H2O (R04738, EC 4.2.1.17). Catalysed by enoyl-CoA hydratase: BB934_11470; 3-hydroxyacyl-CoA dehydrogenase / enoyl-CoA hydratase / 3-hydroxybutyryl-CoA epimerase: BB934_07640.
(3) (S)-3-Hydroxyhexadecanoyl-CoA <=> 3-Oxopalmitoyl-CoA. (S)-3-Hydroxyhexadecanoyl-CoA + NAD+ <=> 3-Oxopalmitoyl-CoA + NADH + H+ (R04737, EC 1.1.1.35). Catalysed by 3-hydroxyacyl-CoA dehydrogenase / enoyl-CoA hydratase / 3-hydroxybutyryl-CoA epimerase: BB934_07640; 3-hydroxyacyl-CoA dehydrogenase: BB934_15620, BB934_36930.
(4) 3-Oxopalmitoyl-CoA <=> Tetradecanoyl-CoA + Acetyl-CoA. Tetradecanoyl-CoA + Acetyl-CoA <=> CoA + 3-Oxopalmitoyl-CoA (R03991, EC 2.3.1.16). Catalysed by acetyl-CoA acyltransferase: BB934_36935.
(5) Tetradecanoyl-CoA => trans-Tetradec-2-enoyl-CoA. Tetradecanoyl-CoA + FAD <=> trans-Tetradec-2-enoyl-CoA + FADH2 (R03990, EC 1.3.8.7). Catalysed by acyl-CoA dehydrogenase: BB934_00625, BB934_20045, BB934_22850, BB934_23680.
(6) trans-Tetradec-2-enoyl-CoA <=> (S)-3-Hydroxytetradecanoyl-CoA. (S)-3-Hydroxytetradecanoyl-CoA <=> trans-Tetradec-2-enoyl-CoA + H2O (R04740, EC 4.2.1.17). Catalysed by enoyl-CoA hydratase: BB934_11470; 3-hydroxyacyl-CoA dehydrogenase / enoyl-CoA hydratase / 3-hydroxybutyryl-CoA epimerase: BB934_07640.
(7) (S)-3-Hydroxytetradecanoyl-CoA <=> 3-Oxotetradecanoyl-CoA. (S)-3-Hydroxytetradecanoyl-CoA + NAD+ <=> 3-Oxotetradecanoyl-CoA + NADH (R04739, EC 1.1.1.35). Catalysed by 3-hydroxyacyl-CoA dehydrogenase / enoyl-CoA hydratase / 3-hydroxybutyryl-CoA epimerase: BB934_07640; 3-hydroxyacyl-CoA dehydrogenase: BB934_15620, BB934_36930.
(8) 3-Oxotetradecanoyl-CoA <=> Lauroyl-CoA + Acetyl-CoA. Lauroyl-CoA + Acetyl-CoA <=> CoA + 3-Oxotetradecanoyl-CoA (R03858, EC 2.3.1.16). Catalysed by acetyl-CoA acyltransferase: BB934_36935.
(9) Lauroyl-CoA => 2-trans-Dodecenoyl-CoA. Lauroyl-CoA + FAD <=> 2-trans-Dodecenoyl-CoA + FADH2 (R03857, EC 1.3.8.7). Catalysed by acyl-CoA dehydrogenase: BB934_00625, BB934_20045, BB934_22850, BB934_23680.
(10) 2-trans-Dodecenoyl-CoA <=> (S)-3-Hydroxydodecanoyl-CoA. (S)-3-Hydroxydodecanoyl-CoA <=> 2-trans-Dodecenoyl-CoA + H2O (R04170, EC 4.2.1.17). Catalysed by enoyl-CoA hydratase: BB934_11470; 3-hydroxyacyl-CoA dehydrogenase / enoyl-CoA hydratase / 3-hydroxybutyryl-CoA epimerase: BB934_07640.
(11) (S)-3-Hydroxydodecanoyl-CoA <=> 3-Oxododecanoyl-CoA. (S)-3-Hydroxydodecanoyl-CoA + NAD+ <=> 3-Oxododecanoyl-CoA + NADH + H+ (R04741, EC 1.1.1.35). Catalysed by 3-hydroxyacyl-CoA dehydrogenase / enoyl-CoA hydratase / 3-hydroxybutyryl-CoA epimerase: BB934_07640; 3-hydroxyacyl-CoA dehydrogenase: BB934_15620, BB934_36930.
(12) 3-Oxododecanoyl-CoA <=> Decanoyl-CoA + Acetyl-CoA. Decanoyl-CoA + Acetyl-CoA <=> CoA + 3-Oxododecanoyl-CoA (R04742, EC 2.3.1.16). Catalysed by acetyl-CoA acyltransferase: BB934_36935.
(13) Decanoyl-CoA => trans-Dec-2-enoyl-CoA. Decanoyl-CoA + FAD <=> trans-Dec-2-enoyl-CoA + FADH2 (R04754, EC 1.3.8.7). Catalysed by acyl-CoA dehydrogenase: BB934_00625, BB934_20045, BB934_22850, BB934_23680.
(14) trans-Dec-2-enoyl-CoA <=> (S)-Hydroxydecanoyl-CoA. (S)-Hydroxydecanoyl-CoA <=> trans-Dec-2-enoyl-CoA + H2O (R04744, EC 4.2.1.17). Catalysed by enoyl-CoA hydratase: BB934_11470; 3-hydroxyacyl-CoA dehydrogenase / enoyl-CoA hydratase / 3-hydroxybutyryl-CoA epimerase: BB934_07640.
(15) (S)-Hydroxydecanoyl-CoA <=> 3-Oxodecanoyl-CoA. (S)-Hydroxydecanoyl-CoA + NAD+ <=> 3-Oxodecanoyl-CoA + NADH + H+ (R04743, EC 1.1.1.35). Catalysed by 3-hydroxyacyl-CoA dehydrogenase: BB934_15620, BB934_36930.
(16) 3-Oxodecanoyl-CoA <=> Octanoyl-CoA + Acetyl-CoA. Octanoyl-CoA + Acetyl-CoA <=> CoA + 3-Oxodecanoyl-CoA (R03778, EC 2.3.1.16). Catalysed by acetyl-CoA acyltransferase: BB934_36935.
(17) Octanoyl-CoA => trans-Oct-2-enoyl-CoA. Octanoyl-CoA + FAD <=> trans-Oct-2-enoyl-CoA + FADH2 (R03777, EC 1.3.8.7). Catalysed by acyl-CoA dehydrogenase: BB934_00625, BB934_20045, BB934_22850, BB934_23680.
(18) trans-Oct-2-enoyl-CoA <=> (S)-3-Hydroxyoctanoyl-CoA. (S)-3-Hydroxyoctanoyl-CoA <=> trans-Oct-2-enoyl-CoA + H2O (R04746, EC 4.2.1.17). Catalysed by enoyl-CoA hydratase: BB934_11470; 3-hydroxyacyl-CoA dehydrogenase / enoyl-CoA hydratase / 3-hydroxybutyryl-CoA epimerase: BB934_07640.
(19) (S)-3-Hydroxyoctanoyl-CoA <=> 3-Oxooctanoyl-CoA. (S)-3-Hydroxyoctanoyl-CoA + NAD+ <=> 3-Oxooctanoyl-CoA + NADH + H+ (R04745, EC 1.1.1.35). Catalysed by 3-hydroxyacyl-CoA dehydrogenase / enoyl-CoA hydratase / 3-hydroxybutyryl-CoA epimerase: BB934_07640; 3-hydroxyacyl-CoA dehydrogenase: BB934_15620, BB934_36930.
(20) 3-Oxooctanoyl-CoA <=> Hexanoyl-CoA + Acetyl-CoA. Hexanoyl-CoA + Acetyl-CoA <=> CoA + 3-Oxooctanoyl-CoA (R04747, EC 2.3.1.16). Catalysed by acetyl-CoA acyltransferase: BB934_36935.
(21) Hexanoyl-CoA => trans-Hex-2-enoyl-CoA. Hexanoyl-CoA + FAD <=> trans-Hex-2-enoyl-CoA + FADH2 (R04751, EC 1.3.8.7). Catalysed by acyl-CoA dehydrogenase: BB934_00625, BB934_20045, BB934_22850, BB934_23680.
(22) trans-Hex-2-enoyl-CoA <=> (S)-Hydroxyhexanoyl-CoA. (S)-Hydroxyhexanoyl-CoA <=> trans-Hex-2-enoyl-CoA + H2O (R04749, EC 4.2.1.17). Catalysed by enoyl-CoA hydratase: BB934_11470; 3-hydroxyacyl-CoA dehydrogenase / enoyl-CoA hydratase / 3-hydroxybutyryl-CoA epimerase: BB934_07640.
(23) (S)-Hydroxyhexanoyl-CoA <=> 3-Oxohexanoyl-CoA. (S)-Hydroxyhexanoyl-CoA + NAD+ <=> 3-Oxohexanoyl-CoA + NADH + H+ (R04748, EC 1.1.1.35). Catalysed by 3-hydroxyacyl-CoA dehydrogenase / enoyl-CoA hydratase / 3-hydroxybutyryl-CoA epimerase: BB934_07640; 3-hydroxyacyl-CoA dehydrogenase: BB934_15620, BB934_36930.
(24) 3-Oxohexanoyl-CoA <=> Butanoyl-CoA + Acetyl-CoA. Acetyl-CoA + Butanoyl-CoA <=> CoA + 3-Oxohexanoyl-CoA (R01177, EC 2.3.1.16, 2.3.1.9). Catalysed by acetyl-CoA C-acetyltransferase: BB934_07645, BB934_14245, BB934_14880, BB934_23700, BB934_31455, BB934_33000, BB934_33595, BB934_36830; acetyl-CoA acyltransferase: BB934_36935.
(25) Butanoyl-CoA <=> Crotonoyl-CoA. Butanoyl-CoA + FAD <=> FADH2 + Crotonoyl-CoA (R01175, EC 1.3.8.7). Catalysed by acyl-CoA dehydrogenase: BB934_00625, BB934_20045, BB934_22850, BB934_23680.
(26) Crotonoyl-CoA <=> (S)-3-Hydroxybutanoyl-CoA. (S)-3-Hydroxybutanoyl-CoA <=> Crotonoyl-CoA + H2O (R03026, EC 4.2.1.17). Catalysed by enoyl-CoA hydratase: BB934_11470; 3-hydroxyacyl-CoA dehydrogenase / enoyl-CoA hydratase / 3-hydroxybutyryl-CoA epimerase: BB934_07640.
(27) (S)-3-Hydroxybutanoyl-CoA <=> Acetoacetyl-CoA. (S)-3-Hydroxybutanoyl-CoA + NAD+ <=> Acetoacetyl-CoA + NADH + H+ (R01975, EC 1.1.1.35). Catalysed by 3-hydroxyacyl-CoA dehydrogenase / enoyl-CoA hydratase / 3-hydroxybutyryl-CoA epimerase: BB934_07640; 3-hydroxyacyl-CoA dehydrogenase: BB934_15620, BB934_36930.
(28) Acetoacetyl-CoA <=> Acetyl-CoA. 2 Acetyl-CoA <=> CoA + Acetoacetyl-CoA (R00238, EC 2.3.1.16, 2.3.1.9). Catalysed by acetyl-CoA C-acetyltransferase: BB934_07645, BB934_14245, BB934_14880, BB934_23700, BB934_31455, BB934_33000, BB934_33595, BB934_36830; acetyl-CoA acyltransferase: BB934_36935.

Reaction sequence 3 (genes listed for only part of it):
(1) Acetyl-CoA => Malonyl-CoA. ATP + Acetyl-CoA + HCO3- <=> ADP + Orthophosphate + Malonyl-CoA (R00742, EC 6.4.1.2). Catalysed by acetyl-CoA carboxylase, biotin carboxylase subunit: BB934_01685, BB934_31950; acetyl-CoA carboxylase carboxyl transferase subunit alpha: BB934_14845; acetyl-CoA carboxylase carboxyl transferase subunit beta: BB934_11345, BB934_38730; acetyl-CoA carboxylase biotin carboxyl carrier protein: BB934_01680, BB934_31935, BB934_31955.
(2) Malonyl-CoA => Malonyl-[acyl-carrier protein]. Malonyl-CoA + Acyl-carrier protein <=> CoA + Malonyl-[acyl-carrier protein] (R01626, EC 2.3.1.39). Catalysed by [acyl-carrier-protein] S-malonyltransferase: BB934_22670.
(3) From the substrate of step 1: Acetyl-CoA => Acetyl-[acyl-carrier protein]. Reaction R01624. No gene is listed for this step.
(4) Acetyl-[acyl-carrier protein] + Malonyl-[acyl-carrier protein] => Acetoacetyl-[acp]. Reaction R04355 (BB934_12475, BB934_13325, BB934_13330, BB934_22685), as in step 1 of reaction sequence 1.
- Alternative to steps 3-4: Acetyl-CoA + Malonyl-[acyl-carrier protein] => Acetoacetyl-[acp]. Acetyl-CoA + Malonyl-[acyl-carrier protein] <=> Acetoacetyl-[acp] + CoA + CO2 (R10707, EC 2.3.1.180). Catalysed by 3-oxoacyl-[acyl-carrier-protein] synthase III: BB934_27005.

Further reactions:
- Hexadecanoic acid => Palmitoyl-CoA. ATP + Hexadecanoic acid + CoA <=> AMP + Palmitoyl-CoA + Diphosphate (R01280, EC 6.2.1.3). Catalysed by long-chain-fatty-acid---CoA ligase: BB934_18530, BB934_22950.
- Hexadecanoyl-[acp] => 3-Oxostearoyl-[acp]. Hexadecanoyl-[acp] + Malonyl-[acyl-carrier protein] <=> 3-Oxostearoyl-[acp] + Acyl-carrier protein + CO2 (R07762, EC 2.3.1.179, 2.3.1.41). Catalysed by 3-oxoacyl-[acyl-carrier-protein] synthase I: BB934_12475; 3-oxoacyl-[acyl-carrier-protein] synthase II: BB934_13325, BB934_13330, BB934_22685.
- 3-Oxostearoyl-[acp] => (3R)-3-Hydroxyoctadecanoyl-[acyl-carrier protein]. 3-Oxostearoyl-[acp] + NADPH + H+ <=> (3R)-3-Hydroxyoctadecanoyl-[acyl-carrier protein] + NADP+ (R07763, EC 1.1.1.100). Catalysed by 3-oxoacyl-[acyl-carrier protein] reductase: BB934_13335, BB934_15165, BB934_16705, fabG, BB934_22675, BB934_34420, BB934_36150, BB934_40050, BB934_40350, BB934_43695.
- (3R)-3-Hydroxyoctadecanoyl-[acyl-carrier protein] => (2E)-Octadecenoyl-[acp]. (3R)-3-Hydroxyoctadecanoyl-[acyl-carrier protein] <=> (2E)-Octadecenoyl-[acp] + H2O (R07764, EC 2.3.1.-, 4.2.1.-). Catalysed by 3-hydroxyacyl-[acyl-carrier-protein] dehydratase: BB934_13320, BB934_27200.
- (2E)-Octadecenoyl-[acp] => Octadecanoyl-[acyl-carrier protein]. (2E)-Octadecenoyl-[acp] + NADH + H+ <=> Octadecanoyl-[acyl-carrier protein] + NAD+ (R07765, EC 1.3.1.9). Catalysed by enoyl-[acyl-carrier protein] reductase I: BB934_05545, BB934_12480, BB934_24245.
- Links Stearoyl-CoA and Oleoyl-CoA. Stearoyl-CoA + 2 Ferrocytochrome b5 + Oxygen + 2 H+ <=> Oleoyl-CoA + 2 Ferricytochrome b5 + 2 H2O (R02222, EC 1.14.19.1). Catalysed by stearoyl-CoA desaturase (Delta-9 desaturase): BB934_03325.

Name of this pathway: Fatty acid metabolism - Microvirga ossetica
KEGG pathway moc01212
Class: Pathway map

Modules complete in this genome:
- beta-Oxidation, acyl-CoA synthesis (M00086)
- Fatty acid biosynthesis, initiation (M00082)
- Fatty acid biosynthesis, elongation (M00083)
- beta-Oxidation (M00087)

Related pathways:
- Citrate cycle (TCA cycle)
